AGORA2 Cutibacterium acnes HL092PA1: Transport, extracellular (part 1 of 3)
Organism: Cutibacterium acnes HL092PA1
464 reactions and 120 genes.

- 1-hydroxy S-ibuprofen-glucuronide [extracellular space] => 1-hydroxy S-ibuprofen-glucuronide [cytosol]. Transport of D-Glucuronate (in),1-hydroxy S-ibuprofen-glucuronide, encoded by 765086.3.603_58.peg.
- 1-hydroxy S-ibuprofen [cytosol] => 1-hydroxy S-ibuprofen [extracellular space]. beta-glucuronidase reaction product export,1-hydroxy S-ibuprofen, no gene assigned.
- 1-OH-midazolam-glucuronide [extracellular space] => 1-OH-midazolam-glucuronide [cytosol]. transport of D-Glucuronate 1-OH-midazolam-glucuronide, encoded by 765086.3.603_58.peg.
- 1-OH-midazolam [cytosol] => 1-OH-midazolam [extracellular space]. beta-glucuronidase reaction product export 1-OH-midazolam, no gene assigned.
- 2-Demethylmenaquinone 8 [extracellular space] + ATP [cytosol] + H2O [cytosol] => 2-Demethylmenaquinone 8 [cytosol] + ADP [cytosol] + H+ [cytosol] + phosphate [cytosol]. 2-Demethylmenaquinone 8 uptake via ABC transporter, no gene assigned.
- 2-hydroxy-atorvastatin-acyl-glucuronide [extracellular space] => 2-hydroxy-atorvastatin-acyl-glucuronide [cytosol]. transport of D-Glucuronate 2-hydroxy-atorvastatin-acyl-glucuronide, encoded by 765086.3.603_58.peg.
- 2-hydroxy-atorvastatin-acid / ortho-hydroxy-atorvastatin acid [cytosol] => 2-hydroxy-atorvastatin-acid / ortho-hydroxy-atorvastatin acid [extracellular space]. beta-glucuronidase reaction product export 2-hydroxy-atorvastatin-acid / ortho-hydroxy-atorvastatin acid, no gene assigned.
- 2-hydroxy-atorvastatin-lactone-glucuronide [extracellular space] => 2-hydroxy-atorvastatin-lactone-glucuronide [cytosol]. transport of D-Glucuronate 2-hydroxy-atorvastatin-lactone-glucuronide, encoded by 765086.3.603_58.peg.
- 2-hydroxy-atorvastatin-lactone / ortho-hydroxy-atorvastatin lactone [cytosol] => 2-hydroxy-atorvastatin-lactone / ortho-hydroxy-atorvastatin lactone [extracellular space]. beta-glucuronidase reaction product export 2-hydroxy-atorvastatin-lactone / ortho-hydroxy-atorvastatin lactone, no gene assigned.
- 2-hydroxy S-ibuprofen-glucuronide [extracellular space] => 2-hydroxy S-ibuprofen-glucuronide [cytosol]. Transport of D-Glucuronate (in),2-hydroxy S-ibuprofen-glucuronide, encoded by 765086.3.603_58.peg.
- 2-hydroxy-S-ibuprofen [cytosol] => 2-hydroxy-S-ibuprofen [extracellular space]. beta-glucuronidase reaction product export,2-hydroxy-S-ibuprofen, no gene assigned.
- 2-Hydroxy Carbamazepine Glucuronide [extracellular space] => 2-Hydroxy Carbamazepine Glucuronide [cytosol]. transport of D-Glucuronate 2-Hydroxy Carbamazepine Glucuronide, encoded by 765086.3.603_58.peg.
- 2-Hydroxycarbamazepine [cytosol] => 2-Hydroxycarbamazepine [extracellular space]. beta-glucuronidase reaction product export 2-Hydroxycarbamazepine, no gene assigned.
- 2-Hydroxymetronidazole Glucuronide [extracellular space] => 2-Hydroxymetronidazole Glucuronide [cytosol]. transport of D-Glucuronate 2-Hydroxymetronidazole Glucuronide, encoded by 765086.3.603_58.peg.
- 2-Hydroxymetronidazole [cytosol] => 2-Hydroxymetronidazole [extracellular space]. beta-glucuronidase reaction product export 2-Hydroxymetronidazole, no gene assigned.
- 3-hydroxy S-ibuprofen-glucuronide [extracellular space] => 3-hydroxy S-ibuprofen-glucuronide [cytosol]. Transport of D-Glucuronate (in),3-hydroxy S-ibuprofen-glucuronide, encoded by 765086.3.603_58.peg.
- 3-hydroxy S-ibuprofen [cytosol] => 3-hydroxy S-ibuprofen [extracellular space]. beta-glucuronidase reaction product export,3-hydroxy S-ibuprofen, no gene assigned.
- 3-methoxy-acetaminophen [cytosol] => 3-methoxy-acetaminophen [extracellular space]. beta-glucuronidase reaction product export 3-methoxy-acetaminophen, no gene assigned.
- 3-Hydroxy Carbamazepine Glucuronide [extracellular space] => 3-Hydroxy Carbamazepine Glucuronide [cytosol]. transport of D-Glucuronate 3-Hydroxy Carbamazepine Glucuronide, encoded by 765086.3.603_58.peg.
- 3-Hydroxycarbamazepine [cytosol] => 3-Hydroxycarbamazepine [extracellular space]. beta-glucuronidase reaction product export 3-Hydroxycarbamazepine, no gene assigned.
- 3-Hydroxydesloratadine Glucuronide [extracellular space] => 3-Hydroxydesloratadine Glucuronide [cytosol]. transport of D-Glucuronate 3-Hydroxydesloratadine Glucuronide, encoded by 765086.3.603_58.peg.
- 3-Hydroxydesloratadine [cytosol] => 3-Hydroxydesloratadine [extracellular space]. beta-glucuronidase reaction product export 3-Hydroxydesloratadine, no gene assigned.
- 3-Hydroxy N-Desethylamiodarone Glucuronide (3-Hydroxy_MDEA_Glc) (M15) [extracellular space] => 3-Hydroxy N-Desethylamiodarone Glucuronide (3-Hydroxy_MDEA_Glc) (M15) [cytosol]. transport of D-Glucuronate 3-Hydroxy N-Desethylamiodarone Glucuronide (3-Hydroxy_MDEA_Glc) (M15), encoded by 765086.3.603_58.peg.
- 3-Hydroxy N-Desethylamiodarone (3-Hydroxy_MDEA) (M8) [cytosol] => 3-Hydroxy N-Desethylamiodarone (3-Hydroxy_MDEA) (M8) [extracellular space]. beta-glucuronidase reaction product export 3-Hydroxy N-Desethylamiodarone (3-Hydroxy_MDEA) (M8), no gene assigned.
- 3-Hydroxymorphinan O-Glucuronide [extracellular space] => 3-Hydroxymorphinan O-Glucuronide [cytosol]. transport of D-Glucuronate 3-Hydroxymorphinan O-Glucuronide, encoded by 765086.3.603_58.peg.
- 3-Hydroxymorphinan [cytosol] => 3-Hydroxymorphinan [extracellular space]. beta-glucuronidase reaction product export 3-Hydroxymorphinan, no gene assigned.
- 4-Dehydroxytempol 1-O-Glucuronide [extracellular space] => 4-Dehydroxytempol 1-O-Glucuronide [cytosol]. transport of D-Glucuronate 4-Dehydroxytempol 1-O-Glucuronide, encoded by 765086.3.603_58.peg.
- 4-Dehydroxytempol [cytosol] => 4-Dehydroxytempol [extracellular space]. beta-glucuronidase reaction product export 4-Dehydroxytempol, no gene assigned.
- 4-OH-midazolam-glucuronide [extracellular space] => 4-OH-midazolam-glucuronide [cytosol]. transport of D-Glucuronate 4-OH-midazolam-glucuronide, encoded by 765086.3.603_58.peg.
- 4-OH-midazolam [cytosol] => 4-OH-midazolam [extracellular space]. beta-glucuronidase reaction product export 4-OH-midazolam, no gene assigned.
- 4-Hydroxydiclofenac Glucuronide [extracellular space] => 4-Hydroxydiclofenac Glucuronide [cytosol]. transport of D-Glucuronate 4-Hydroxydiclofenac Glucuronide, encoded by 765086.3.603_58.peg.
- 4-Hydroxydiclofenac [cytosol] => 4-Hydroxydiclofenac [extracellular space]. beta-glucuronidase reaction product export 4-Hydroxydiclofenac, no gene assigned.
- 4-Hydroxybenzyl Ketoprofen Glucuronide [extracellular space] => 4-Hydroxybenzyl Ketoprofen Glucuronide [cytosol]. transport of D-Glucuronate 4-Hydroxybenzyl Ketoprofen Glucuronide, encoded by 765086.3.603_58.peg.
- 4-Hydroxybenzyl Ketoprofen [cytosol] => 4-Hydroxybenzyl Ketoprofen [extracellular space]. beta-glucuronidase reaction product export 4-Hydroxybenzyl Ketoprofen, no gene assigned.
- 4-Hydroxy Levamisole Glucuronide [extracellular space] => 4-Hydroxy Levamisole Glucuronide [cytosol]. transport of D-Glucuronate 4-Hydroxy Levamisole Glucuronide, encoded by 765086.3.603_58.peg.
- 4-Hydroxy Levamisole (M1) [cytosol] => 4-Hydroxy Levamisole (M1) [extracellular space]. beta-glucuronidase reaction product export 4-Hydroxy Levamisole (M1), no gene assigned.
- 4-Hydroxymethamphetamine Glucuronide [extracellular space] => 4-Hydroxymethamphetamine Glucuronide [cytosol]. transport of D-Glucuronate 4-Hydroxymethamphetamine Glucuronide, encoded by 765086.3.603_58.peg.
- 4-Hydroxymethamphetamine [cytosol] => 4-Hydroxymethamphetamine [extracellular space]. beta-glucuronidase reaction product export 4-Hydroxymethamphetamine, no gene assigned.
- 4-Hydroxypropranolol Glucuronide [extracellular space] => 4-Hydroxypropranolol Glucuronide [cytosol]. transport of D-Glucuronate 4-Hydroxypropranolol Glucuronide, encoded by 765086.3.603_58.peg.
- 4-Hydroxypropanolol [cytosol] => 4-Hydroxypropanolol [extracellular space]. beta-glucuronidase reaction product export 4-Hydroxypropanolol, no gene assigned.
- 4-Hydroxy Triazolam Glucuronide [extracellular space] => 4-Hydroxy Triazolam Glucuronide [cytosol]. transport of D-Glucuronate 4-Hydroxy Triazolam Glucuronide, encoded by 765086.3.603_58.peg.
- 4-Hydroxytriazolam [cytosol] => 4-Hydroxytriazolam [extracellular space]. beta-glucuronidase reaction product export 4-Hydroxytriazolam, no gene assigned.
- 4-Hydroxyvoriconazole Glucuronide [extracellular space] => 4-Hydroxyvoriconazole Glucuronide [cytosol]. transport of D-Glucuronate 4-Hydroxyvoriconazole Glucuronide, encoded by 765086.3.603_58.peg.
- 4-Hydroxyvoriconazole [cytosol] => 4-Hydroxyvoriconazole [extracellular space]. beta-glucuronidase reaction product export 4-Hydroxyvoriconazole, no gene assigned.
- 5-hydroxy-fluvastatin-glucuronide [extracellular space] => 5-hydroxy-fluvastatin-glucuronide [cytosol]. transport of D-Glucuronate 5-hydroxy-fluvastatin-glucuronide, encoded by 765086.3.603_58.peg.
- 5-hydroxy-fluvastatin [cytosol] => 5-hydroxy-fluvastatin [extracellular space]. beta-glucuronidase reaction product export 5-hydroxy-fluvastatin, no gene assigned.
- 5-Hydroxy-Sulfapyridine-O-Glucuronide [extracellular space] => 5-Hydroxy-Sulfapyridine-O-Glucuronide [cytosol]. transport of D-Glucuronate 5-Hydroxy-Sulfapyridine-O-Glucuronide, encoded by 765086.3.603_58.peg.
- 5-Hydroxy-Sulfapyridine [cytosol] => 5-Hydroxy-Sulfapyridine [extracellular space]. beta-glucuronidase reaction product export 5-Hydroxy-Sulfapyridine, no gene assigned.
- 6-beta-OH-gliclazide-glucuronide [extracellular space] => 6-beta-OH-gliclazide-glucuronide [cytosol]. transport of D-Glucuronate 6-beta-OH-gliclazide-glucuronide, encoded by 765086.3.603_58.peg.
- 6-beta-OH-gliclazide [cytosol] => 6-beta-OH-gliclazide [extracellular space]. beta-glucuronidase reaction product export 6-beta-OH-gliclazide, no gene assigned.
- 6-hydroxy-fluvastatin-glucuronide [extracellular space] => 6-hydroxy-fluvastatin-glucuronide [cytosol]. transport of D-Glucuronate 6-hydroxy-fluvastatin-glucuronide, encoded by 765086.3.603_58.peg.
- 6-hydroxy-fluvastatin [cytosol] => 6-hydroxy-fluvastatin [extracellular space]. beta-glucuronidase reaction product export 6-hydroxy-fluvastatin, no gene assigned.
- 7-beta-OH-gliclazide-glucuronide [extracellular space] => 7-beta-OH-gliclazide-glucuronide [cytosol]. Transport of D-Glucuronate (in),7-beta-OH-gliclazide-glucuronide, encoded by 765086.3.603_58.peg.
- 7-beta-OH-gliclazide [cytosol] => 7-beta-OH-gliclazide [extracellular space]. beta-glucuronidase reaction product export,7-beta-OH-gliclazide, no gene assigned.
- 7-hydroxy-Efavirenz Glucuronide [extracellular space] => 7-hydroxy-Efavirenz Glucuronide [cytosol]. transport of D-Glucuronate 7-hydroxy-Efavirenz Glucuronide, encoded by 765086.3.603_58.peg.
- 7-hydroxy-Efavirenz [cytosol] => 7-hydroxy-Efavirenz [extracellular space]. beta-glucuronidase reaction product export 7-hydroxy-Efavirenz, no gene assigned.
- 8,14-Dihydroxyefavirenz Glucuronide [extracellular space] => 8,14-Dihydroxyefavirenz Glucuronide [cytosol]. transport of D-Glucuronate 8 14-Dihydroxyefavirenz Glucuronide, encoded by 765086.3.603_58.peg.
- 8,14-Dihydroxyefavirenz [cytosol] => 8,14-Dihydroxyefavirenz [extracellular space]. beta-glucuronidase reaction product export 8 14-Dihydroxyefavirenz, no gene assigned.
- 8-hydroxy-Efavirenz Glucuronide [extracellular space] => 8-hydroxy-Efavirenz Glucuronide [cytosol]. transport of D-Glucuronate 8-hydroxy-Efavirenz Glucuronide, encoded by 765086.3.603_58.peg.
- 8-hydroxy-Efavirenz [cytosol] => 8-hydroxy-Efavirenz [extracellular space]. beta-glucuronidase reaction product export 8-hydroxy-Efavirenz, no gene assigned.
- N-acetyl-D-glucosamine [extracellular space] + Phosphoenolpyruvate [cytosol] => N-acetyl-D-glucosamine 6-phosphate(2-) [cytosol] + Pyruvate [cytosol]. N-Acetyl-D-glucosamine transport via PEP:Pyr PTS (EC 2.7.1.69), encoded by (HMPREF9584_RS06120 or HMPREF9584_RS10085) and (HMPREF9584_RS10085 or HMPREF9584_RS06120) and unknown gene and HMPREF9584_RS10325. MetaNetX MNXR81468.
- Acetaminophen glucuronide [extracellular space] => Acetaminophen glucuronide [cytosol]. transport of D-Glucuronate Acetaminophen glucuronide, encoded by 765086.3.603_58.peg.
- Acetaminophen Glucuronide [extracellular space] => Acetaminophen Glucuronide [cytosol]. transport of D-Glucuronate Acetaminophen Glucuronide, encoded by 765086.3.603_58.peg.
- acetaminophen/ paracetamol [cytosol] => acetaminophen/ paracetamol [extracellular space]. beta-glucuronidase reaction product export Acetaminophen, no gene assigned.
- (R)-Acetoin [extracellular space] <=> (R)-Acetoin [cytosol]. R acetoin diffusion, no gene assigned.
- Acetyl 4-Aminobenzoylglycine Glucuronide [extracellular space] => Acetyl 4-Aminobenzoylglycine Glucuronide [cytosol]. transport of D-Glucuronate Acetyl 4-Aminobenzoylglycine Glucuronide, encoded by 765086.3.603_58.peg.
- Acetyl 4-Aminobenzoylglycine [cytosol] => Acetyl 4-Aminobenzoylglycine [extracellular space]. beta-glucuronidase reaction product export Acetyl 4-Aminobenzoylglycine, no gene assigned.
- Acetate [extracellular space] <=> Acetate [cytosol]. acetate transporter, no gene assigned.
- Adenosylcobalamin [extracellular space] + ATP [cytosol] + H2O [cytosol] => Adenosylcobalamin [cytosol] + ADP [cytosol] + H+ [cytosol] + phosphate [cytosol]. Adenosylcobalamin transport via ABC system, encoded by 765086.3.227_56.peg or 765086.3.465_55.peg or 765086.3.467_56.peg or 765086.3.468_54.peg. MetaNetX MNXR79875.
- L-alanyl-L-aspartate [extracellular space] + ATP [cytosol] + H2O [cytosol] => ADP [cytosol] + L-alanyl-L-aspartate [cytosol] + H+ [cytosol] + phosphate [cytosol]. L-alanyl-L-aspartate transport via ABC system, encoded by HMPREF9584_RS07595 or (HMPREF9584_RS07590 or HMPREF9584_RS03265) or HMPREF9584_RS01890 or HMPREF9584_RS07575. MetaNetX MNXR66728.
- L-alanyl-L-glutamine [extracellular space] + ATP [cytosol] + H2O [cytosol] => ADP [cytosol] + L-alanyl-L-glutamine [cytosol] + H+ [cytosol] + phosphate [cytosol]. L-alanyl-L-glutamine transport via ABC system, encoded by HMPREF9584_RS07595 or (HMPREF9584_RS03265 or HMPREF9584_RS07590) or HMPREF9584_RS01890 or HMPREF9584_RS07575. MetaNetX MNXR66733.
- L-alanyl-L-glutamate [extracellular space] + ATP [cytosol] + H2O [cytosol] => ADP [cytosol] + L-alanyl-L-glutamate [cytosol] + H+ [cytosol] + phosphate [cytosol]. L-alanyl-L-glutamate transport via ABC system, encoded by HMPREF9584_RS07595 or (HMPREF9584_RS03265 or HMPREF9584_RS07590) or HMPREF9584_RS01890 or HMPREF9584_RS07575. MetaNetX MNXR27782.
- L-alanylglycine [extracellular space] + ATP [cytosol] + H2O [cytosol] => ADP [cytosol] + L-alanylglycine [cytosol] + H+ [cytosol] + phosphate [cytosol]. L-alanylglycine transport via ABC system, encoded by HMPREF9584_RS07595 or (HMPREF9584_RS07590 or HMPREF9584_RS03265) or HMPREF9584_RS01890 or HMPREF9584_RS07575. MetaNetX MNXR66734.
- L-alanyl-L-histidine [extracellular space] + ATP [cytosol] + H2O [cytosol] => ADP [cytosol] + L-alanyl-L-histidine [cytosol] + H+ [cytosol] + phosphate [cytosol]. L-alanyl-L-histidine transport via ABC system, encoded by HMPREF9584_RS07595 or (HMPREF9584_RS07590 or HMPREF9584_RS03265) or HMPREF9584_RS01890 or HMPREF9584_RS07575. MetaNetX MNXR66735.
- L-alanyl-L-leucine [extracellular space] + ATP [cytosol] + H2O [cytosol] => ADP [cytosol] + L-alanyl-L-leucine [cytosol] + H+ [cytosol] + phosphate [cytosol]. L-alanyl-L-leucine transport via ABC system, encoded by HMPREF9584_RS07595 or (HMPREF9584_RS03265 or HMPREF9584_RS07590) or HMPREF9584_RS01890 or HMPREF9584_RS07575. MetaNetX MNXR66736.
- L-alanine [extracellular space] <=> L-alanine [cytosol]. Transport of Alanine via Pat4, encoded by 765086.3.677.peg or 765086.3.678.peg or 765086.3.1956.peg or 765086.3.2188.peg.
- L-alanyl-L-threonine [extracellular space] + ATP [cytosol] + H2O [cytosol] => ADP [cytosol] + L-alanyl-L-threonine [cytosol] + H+ [cytosol] + phosphate [cytosol]. L-alanyl-L-threonine transport via ABC system, encoded by HMPREF9584_RS07595 or (HMPREF9584_RS07590 or HMPREF9584_RS03265) or HMPREF9584_RS01890 or HMPREF9584_RS07575. MetaNetX MNXR79909.
- L-alanine [extracellular space] + H+ [extracellular space] => L-alanine [cytosol] + H+ [cytosol]. L-alanine transport in via proton symport, encoded by HMPREF9584_RS00875.
- Allantoin [extracellular space] + H+ [extracellular space] <=> Allantoin [cytosol] + H+ [cytosol]. Allatoin transport in via proton symport, encoded by (HMPREF9584_RS07880 or HMPREF9584_RS06390) or WP_002520332.1. MetaNetX MNXR81660.
- 4-Hydroxyalprazolam Glucuronide [extracellular space] => 4-Hydroxyalprazolam Glucuronide [cytosol]. transport of D-Glucuronate 4-Hydroxyalprazolam Glucuronide, encoded by 765086.3.603_58.peg.
- 4-Hydroxyalprazolam [cytosol] => 4-Hydroxyalprazolam [extracellular space]. beta-glucuronidase reaction product export 4-Hydroxyalprazolam, no gene assigned.
- Alpha-Hydroxyalprazolam Glucuronide [extracellular space] => Alpha-Hydroxyalprazolam Glucuronide [cytosol]. transport of D-Glucuronate Alpha-Hydroxyalprazolam Glucuronide, encoded by 765086.3.603_58.peg.
- Alpha-Hydroxyalprazolam [cytosol] => Alpha-Hydroxyalprazolam [extracellular space]. beta-glucuronidase reaction product export Alpha-Hydroxyalprazolam, no gene assigned.
- Desmethylalfentanil Glucuronide (AM14 Glucuronide) [extracellular space] => Desmethylalfentanil Glucuronide (AM14 Glucuronide) [cytosol]. transport of D-Glucuronate Desmethylalfentanil Glucuronide (AM14 Glucuronide), encoded by 765086.3.603_58.peg.
- Desmethylalfentanil (AM14) [cytosol] => Desmethylalfentanil (AM14) [extracellular space]. beta-glucuronidase reaction product export Desmethylalfentanil (AM14), no gene assigned.
- AM1c (cyclosporine) [cytosol] => AM1c (cyclosporine) [extracellular space]. beta-glucuronidase reaction product export AM1c (cyclosporine), no gene assigned.
- AM1c-glucuronide (cyclosporine) [extracellular space] => AM1c-glucuronide (cyclosporine) [cytosol]. transport of D-Glucuronate AM1c-glucuronide (cyclosporine), encoded by 765086.3.603_58.peg.
- N-(4-Hydroxyphenyl)Propanamide Glucuronide (AM5 Glucuronide) [extracellular space] => N-(4-Hydroxyphenyl)Propanamide Glucuronide (AM5 Glucuronide) [cytosol]. transport of D-Glucuronate N-(4-Hydroxyphenyl)Propanamide Glucuronide (AM5 Glucuronide), encoded by 765086.3.603_58.peg.
- N-(4-Hydroxyphenyl)Propanamide (AM5) [cytosol] => N-(4-Hydroxyphenyl)Propanamide (AM5) [extracellular space]. beta-glucuronidase reaction product export N-(4-Hydroxyphenyl)Propanamide (AM5), no gene assigned.
- Desmethylnoralfentanil Glucuronide (AM6 Glucuronide) [extracellular space] => Desmethylnoralfentanil Glucuronide (AM6 Glucuronide) [cytosol]. transport of D-Glucuronate Desmethylnoralfentanil Glucuronide (AM6 Glucuronide), encoded by 765086.3.603_58.peg.
- Desmethylnoralfentanil (AM6) [cytosol] => Desmethylnoralfentanil (AM6) [extracellular space]. beta-glucuronidase reaction product export Desmethylnoralfentanil (AM6), no gene assigned.
- Carboxylamiodarone Glucuronide (M19) [extracellular space] => Carboxylamiodarone Glucuronide (M19) [cytosol]. transport of D-Glucuronate Carboxylamiodarone Glucuronide (M19), encoded by 765086.3.603_58.peg.
- Carboxylamiodarone (M12) [cytosol] => Carboxylamiodarone (M12) [extracellular space]. beta-glucuronidase reaction product export Carboxylamiodarone (M12), no gene assigned.
- Amiodarone Glucuronide (M16) [extracellular space] => Amiodarone Glucuronide (M16) [cytosol]. transport of D-Glucuronate Amiodarone Glucuronide (M16), encoded by 765086.3.603_58.peg.
- Amiodarone [cytosol] => Amiodarone [extracellular space]. beta-glucuronidase reaction product export Amiodarone, no gene assigned.
- Amantadine M6 Glucuronide [extracellular space] => Amantadine M6 Glucuronide [cytosol]. transport of D-Glucuronate Amantadine M6 Glucuronide, encoded by 765086.3.603_58.peg.
- Oxidation Product Of M3 M6 [cytosol] => Oxidation Product Of M3 M6 [extracellular space]. beta-glucuronidase reaction product export Oxidation Product Of M3 M6, no gene assigned.
- 4-Aminobenzoylglycine Glucuronide [extracellular space] => 4-Aminobenzoylglycine Glucuronide [cytosol]. transport of D-Glucuronate 4-Aminobenzoylglycine Glucuronide, encoded by 765086.3.603_58.peg.
- 4-Aminobenzoylglycine [cytosol] => 4-Aminobenzoylglycine [extracellular space]. beta-glucuronidase reaction product export 4-Aminobenzoylglycine, no gene assigned.
- Arbutin [extracellular space] + Phosphoenolpyruvate [cytosol] => Arbutin 6-phosphate [cytosol] + Pyruvate [cytosol]. arbutin transport via PEP:Pyr PTS, encoded by HMPREF9584_RS04080 and HMPREF9584_RS04080 and HMPREF9584_RS10325 and HMPREF9584_RS04080 and unknown gene. MetaNetX MNXR27756.
- D-Arabinose [extracellular space] + ATP [cytosol] + H2O [cytosol] => ADP [cytosol] + D-Arabinose [cytosol] + H+ [cytosol] + phosphate [cytosol]. L-arabinose transport via ABC system, no gene assigned. MetaNetX MNXR766.
- L-asparagine [extracellular space] + H+ [extracellular space] <=> L-asparagine [cytosol] + H+ [cytosol]. L-asparagine reversible transport via proton symport, no gene assigned. MetaNetX MNXR849.
- atorvastatin-acid [cytosol] => atorvastatin-acid [extracellular space]. beta-glucuronidase reaction product export atorvastatin-acid, no gene assigned.
- atorvastatin-acyl-glucuronide / G2 [extracellular space] => atorvastatin-acyl-glucuronide / G2 [cytosol]. transport of D-Glucuronate atorvastatin-acyl-glucuronide / G2, encoded by 765086.3.603_58.peg.
- atorvastatin-ether-glucuronide -G1 [extracellular space] => atorvastatin-ether-glucuronide -G1 [cytosol]. transport of D-Glucuronate atorvastatin-ether-glucuronide -G1, encoded by 765086.3.603_58.peg.
- atorvastatin-lactone-ether-glucuronide / G3 [extracellular space] => atorvastatin-lactone-ether-glucuronide / G3 [cytosol]. transport of D-Glucuronate atorvastatin-lactone-ether-glucuronide / G3, encoded by 765086.3.603_58.peg.
- atorvastatin-lactone [cytosol] => atorvastatin-lactone [extracellular space]. beta-glucuronidase reaction product export atorvastatin-lactone, no gene assigned.
- Bis-(P-Hydroxy-Phenyl)-Pyridyl-2-Methane Glucuronide [extracellular space] => Bis-(P-Hydroxy-Phenyl)-Pyridyl-2-Methane Glucuronide [cytosol]. transport of D-Glucuronate Bis-(P-Hydroxy-Phenyl)-Pyridyl-2-Methane Glucuronide, encoded by 765086.3.603_58.peg.
- (Bis-(P-Hydroxyphenyl)-Pyridyl-2-Methane [cytosol] => (Bis-(P-Hydroxyphenyl)-Pyridyl-2-Methane [extracellular space]. beta-glucuronidase reaction product export (Bis-(P-Hydroxyphenyl)-Pyridyl-2-Methane, no gene assigned.
- BILR 355 [cytosol] => BILR 355 [extracellular space]. beta-glucuronidase reaction product export BILR 355, no gene assigned.
- BILR M10 [extracellular space] => BILR M10 [cytosol]. transport of D-Glucuronate BILR M10, encoded by 765086.3.603_58.peg.
- BILR M12 [extracellular space] => BILR M12 [cytosol]. transport of D-Glucuronate BILR M12, encoded by 765086.3.603_58.peg.
- BILR M14 [cytosol] => BILR M14 [extracellular space]. beta-glucuronidase reaction product export BILR M14, no gene assigned.
- BILR M15 [extracellular space] => BILR M15 [cytosol]. transport of D-Glucuronate BILR M15, encoded by 765086.3.603_58.peg.
- BILR M16 [extracellular space] => BILR M16 [cytosol]. transport of D-Glucuronate BILR M16, encoded by 765086.3.603_58.peg.
- BILR M7 [cytosol] => BILR M7 [extracellular space]. beta-glucuronidase reaction product export BILR M7, no gene assigned.
- Bosentan Glucuronide [extracellular space] => Bosentan Glucuronide [cytosol]. transport of D-Glucuronate Bosentan Glucuronide, encoded by 765086.3.603_58.peg.
- Bosentan [cytosol] => Bosentan [extracellular space]. beta-glucuronidase reaction product export Bosentan, no gene assigned.
- ATP [cytosol] + Biotin [extracellular space] + H2O [cytosol] => ADP [cytosol] + Biotin [cytosol] + H+ [cytosol] + phosphate [cytosol]. Biotin transport via ABC system, encoded by 765086.3.1864_17.peg or 765086.3.1865_18.peg. MetaNetX MNXR27598.
- Benzoic Acid Glucuronide [extracellular space] => Benzoic Acid Glucuronide [cytosol]. transport of D-Glucuronate Benzoic acid glucuronide, encoded by 765086.3.603_58.peg.
- benzoate [cytosol] => benzoate [extracellular space]. beta-glucuronidase reaction product export Benzoate, no gene assigned.
- S-carboxy ibuprofen glucuronide [extracellular space] => S-carboxy ibuprofen glucuronide [cytosol]. Transport of D-Glucuronate (in),S-carboxy ibuprofen glucuronide, encoded by 765086.3.603_58.peg.
- S-carboxy ibuprofen [cytosol] => S-carboxy ibuprofen [extracellular space]. beta-glucuronidase reaction product export,S-carboxy ibuprofen, no gene assigned.
- calcium(2+) [extracellular space] + H+ [cytosol] => calcium(2+) [cytosol] + H+ [extracellular space]. Calcium transport via proton antiport, irreversible, no gene assigned. MetaNetX MNXR1036.
- ATP [cytosol] + Cob(I)alamin [extracellular space] + H2O [cytosol] => ADP [cytosol] + Cob(I)alamin [cytosol] + H+ [cytosol] + phosphate [cytosol]. Cob(1)alamin transport via ABC system (EC 3.6.3.33), encoded by unknown gene and HMPREF9584_RS09175 and HMPREF9584_RS09180 and unknown gene. MetaNetX MNXR81871.
- ATP [cytosol] + Cob(II)alamin [extracellular space] + H2O [cytosol] => ADP [cytosol] + Cob(II)alamin [cytosol] + H+ [cytosol] + phosphate [cytosol]. Cob(II)alamin transport via ABC system, encoded by HMPREF9584_RS09175 and unknown gene and HMPREF9584_RS09180. MetaNetX MNXR79901.
- Carbamazepine Glucuronide [extracellular space] => Carbamazepine Glucuronide [cytosol]. transport of D-Glucuronate Carbamazepine Glucuronide, encoded by 765086.3.603_58.peg.
- Carbamazepine [cytosol] => Carbamazepine [extracellular space]. beta-glucuronidase reaction product export Carbamazepine, no gene assigned.
- ATP [cytosol] + Cadmium [cytosol] + H2O [cytosol] => ADP [cytosol] + Cadmium [extracellular space] + H+ [cytosol] + phosphate [cytosol]. cadmium transport out via ABC system (EC 3.6.3.3, 3.6.3.46), encoded by HMPREF9584_RS08030 or HMPREF9584_RS06045. MetaNetX MNXR19981.
- Cadmium [cytosol] + H+ [extracellular space] + potassium [extracellular space] <=> Cadmium [extracellular space] + H+ [cytosol] + potassium [cytosol]. cadmium transport out via antiport, reversible, encoded by HMPREF9584_RS03490. MetaNetX MNXR79902.
- potassium [extracellular space] <=> potassium [cytosol]. potassium transport via uniport reversible (facilitated diffusion), no gene assigned. MetaNetX MNXR3189.
- H+ [extracellular space] + potassium [cytosol] => H+ [cytosol] + potassium [extracellular space]. potassium proton antiporter irreversible, encoded by HMPREF9584_RS04355 or HMPREF9584_RS04350.
- ATP [cytosol] + H2O [cytosol] + potassium [extracellular space] => ADP [cytosol] + H+ [extracellular space] + potassium [cytosol] + phosphate [cytosol]. H+/K+ Gastric/Non-Gastric P-ATPase And ABC ATPase (EC 3.6.3.10, 3.6.3.12), encoded by HMPREF9584_RS09225 or HMPREF9584_RS09220 or HMPREF9584_RS09230. MetaNetX MNXR100657.
- H+ [extracellular space] + potassium [extracellular space] + Zinc [cytosol] <=> H+ [cytosol] + potassium [cytosol] + Zinc [extracellular space]. Zinc transport out via antiport, encoded by HMPREF9584_RS03490. MetaNetX MNXR27629.
- ATP [cytosol] + H2O [cytosol] + Zinc [extracellular space] => ADP [cytosol] + H+ [cytosol] + phosphate [cytosol] + Zinc [cytosol]. zinc transport via ABC system (EC 3.6.3.5), encoded by (HMPREF9584_RS06425 or HMPREF9584_RS01685) and (HMPREF9584_RS01695 or HMPREF9584_RS0111720 or HMPREF9584_RS06400) and HMPREF9584_RS06410. MetaNetX MNXR5385.
- CD6168 Glucuronide [extracellular space] => CD6168 Glucuronide [cytosol]. transport of D-Glucuronate CD6168 Glucuronide, encoded by 765086.3.603_58.peg.
- CD6168 [cytosol] => CD6168 [extracellular space]. beta-glucuronidase reaction product export CD6168, no gene assigned.
- cellobiose [extracellular space] + Phosphoenolpyruvate [cytosol] => 6-Phospho-beta-D-glucosyl-(1,4)-D-glucose [cytosol] + Pyruvate [cytosol]. cellobiose transport via PEPPyr PTS, encoded by HMPREF9584_RS03885 and HMPREF9584_RS03890. MetaNetX MNXR66727.
- ATP [cytosol] + L-cysteinylglycine [extracellular space] + H2O [cytosol] => ADP [cytosol] + L-cysteinylglycine [cytosol] + H+ [cytosol] + phosphate [cytosol]. L-cysteinylglycine transport via ABC system, encoded by HMPREF9584_RS07595 or (HMPREF9584_RS03265 or HMPREF9584_RS07590) or HMPREF9584_RS01890 or HMPREF9584_RS07575. MetaNetX MNXR1130.
- Chloramphenicol 3-Glucuronide [extracellular space] => Chloramphenicol 3-Glucuronide [cytosol]. transport of D-Glucuronate Chloramphenicol 3-Glucuronide, encoded by 765086.3.603_58.peg.
- Chloramphenicol [cytosol] => Chloramphenicol [extracellular space]. beta-glucuronidase reaction product export Chloramphenicol, no gene assigned.
- Carboxycelecoxib Glucuronide [extracellular space] => Carboxycelecoxib Glucuronide [cytosol]. transport of D-Glucuronate Carboxycelecoxib Glucuronide, encoded by 765086.3.603_58.peg.
- Carboxycelecoxib [cytosol] => Carboxycelecoxib [extracellular space]. beta-glucuronidase reaction product export Carboxycelecoxib, no gene assigned.
- Celecoxib Glucuronide [extracellular space] => Celecoxib Glucuronide [cytosol]. transport of D-Glucuronate Celecoxib Glucuronide, encoded by 765086.3.603_58.peg.
- Celecoxib [cytosol] => Celecoxib [extracellular space]. beta-glucuronidase reaction product export Celecoxib, no gene assigned.
- Clopidogrel Carboxylic Acid [cytosol] => Clopidogrel Carboxylic Acid [extracellular space]. beta-glucuronidase reaction product export Clopidogrel Carboxylic Acid, no gene assigned.
- Clopidogrel Acyl-Beta-D-Glucuronide [extracellular space] => Clopidogrel Acyl-Beta-D-Glucuronide [cytosol]. transport of D-Glucuronate Clopidogrel Acyl-Beta-D-Glucuronide, encoded by 765086.3.603_58.peg.
- CO2 [extracellular space] <=> CO2 [cytosol]. CO2 Transporter via Diffusion, no gene assigned. MetaNetX MNXR96810.
- Co2+ [cytosol] <=> Co2+ [extracellular space]. cobalt transport in/out via permease (no H+), encoded by HMPREF9584_RS01125. MetaNetX MNXR82021.
- cerivastatin-M1 [cytosol] => cerivastatin-M1 [extracellular space]. beta-glucuronidase reaction product export cerivastatin-M1, no gene assigned.
- cerivastatin-M23 [cytosol] => cerivastatin-M23 [extracellular space]. beta-glucuronidase reaction product export cerivastatin-M23, no gene assigned.
- cytosine [extracellular space] + H+ [extracellular space] <=> cytosine [cytosol] + H+ [cytosol]. cytosine transport inout via proton symporter, encoded by (WP_002522673.1 and unknown gene) or (HMPREF9584_RS07880 or HMPREF9584_RS06390). MetaNetX MNXR1308.
- cerivastatin-M1-glucuronide [extracellular space] => cerivastatin-M1-glucuronide [cytosol]. transport of D-Glucuronate cerivastatin-M1-glucuronide, encoded by 765086.3.603_58.peg.
- cerivastatin-M23-glucuronide [extracellular space] => cerivastatin-M23-glucuronide [cytosol]. transport of D-Glucuronate cerivastatin-M23-glucuronide, encoded by 765086.3.603_58.peg.
- L-cysteine [extracellular space] + H+ [extracellular space] <=> L-cysteine [cytosol] + H+ [cytosol]. L-cysteine reversible transport via proton symport, no gene assigned.